Purine metabolism - Buchnera aphidicola TLW03 (Acyrthosiphon pisum)
KEGG pathway bup00230
Organism: Buchnera aphidicola TLW03 (Acyrthosiphon pisum) (Prokaryotes > Bacteria > Enterobacteria > Buchnera)
Projected from a reference pathway through KEGG orthologs, so not all of it need apply to this organism.
Class: Metabolism > Nucleotide metabolism

[Adenine ribonucleotide biosynthesis, IMP => ADP,ATP (module M00049, partly present)]
Step 1: IMP => N6-(1,2-Dicarboxyethyl)-AMP. GTP + IMP + L-Aspartate <=> GDP + Orthophosphate + N6-(1,2-Dicarboxyethyl)-AMP (R01135, EC 6.3.4.4). Catalysed by adenylosuccinate synthase: CWQ_03005.
Step 2: N6-(1,2-Dicarboxyethyl)-AMP => AMP. N6-(1,2-Dicarboxyethyl)-AMP <=> Fumarate + AMP (R01083, EC 4.3.2.2). Catalysed by adenylosuccinate lyase: CWQ_01400.
Step 3: AMP <=> ADP. ATP + AMP <=> 2 ADP (R00127, EC 2.7.4.3). Catalysed by adenylate kinase: adk (CWQ_02600).
Step 4: ADP <=> ATP. Reaction R00331. No gene is listed for this step.

[Further reactions]
- 1-(5'-Phosphoribosyl)-5-amino-4-(N-succinocarboxamide)-imidazole <=> 1-(5'-Phosphoribosyl)-5-amino-4-imidazolecarboxamide. 1-(5'-Phosphoribosyl)-5-amino-4-(N-succinocarboxamide)-imidazole <=> Fumarate + 1-(5'-Phosphoribosyl)-5-amino-4-imidazolecarboxamide (R04559, EC 4.3.2.2). Catalysed by adenylosuccinate lyase: CWQ_01400.
- Inosine <=> Hypoxanthine. Inosine + Orthophosphate <=> Hypoxanthine + alpha-D-Ribose 1-phosphate (R01863, EC 2.4.2.1). Catalysed by purine-nucleoside phosphorylase: deoD (CWQ_02880).
- GMP <=> GDP. ATP + GMP <=> ADP + GDP (R00332, EC 2.7.4.8). Catalysed by guanylate kinase: gmk (CWQ_02320).
- Guanosine <=> Guanine. Guanosine + Orthophosphate <=> Guanine + alpha-D-Ribose 1-phosphate (R02147, EC 2.4.2.1). Catalysed by purine-nucleoside phosphorylase: deoD.
- D-Ribose 5-phosphate => 5-Phospho-alpha-D-ribose 1-diphosphate. ATP + D-Ribose 5-phosphate <=> AMP + 5-Phospho-alpha-D-ribose 1-diphosphate (R01049, EC 2.7.6.1). Catalysed by ribose-phosphate pyrophosphokinase: CWQ_00895.
- Hypoxanthine => IMP. IMP + Diphosphate <=> Hypoxanthine + 5-Phospho-alpha-D-ribose 1-diphosphate (R01132, EC 2.4.2.8). Catalysed by hypoxanthine phosphoribosyltransferase: CWQ_01045.
- Adenine <=> Deoxyadenosine. Deoxyadenosine + Orthophosphate <=> Adenine + 2-Deoxy-D-ribose 1-phosphate (R02557, EC 2.4.2.1). Catalysed by purine-nucleoside phosphorylase: deoD.
- dAMP <=> dADP. ATP + dAMP <=> ADP + dADP (R01547, EC 2.7.4.3). Catalysed by adenylate kinase: adk.
- Deoxyinosine <=> Hypoxanthine. Deoxyinosine + Orthophosphate <=> Hypoxanthine + 2-Deoxy-D-ribose 1-phosphate (R02748, EC 2.4.2.1). Catalysed by purine-nucleoside phosphorylase: deoD.
- Adenosine <=> Adenine. Adenosine + Orthophosphate <=> Adenine + alpha-D-Ribose 1-phosphate (R01561, EC 2.4.2.1). Catalysed by purine-nucleoside phosphorylase: deoD.
- Xanthine => Xanthosine 5'-phosphate. Xanthosine 5'-phosphate + Diphosphate <=> Xanthine + 5-Phospho-alpha-D-ribose 1-diphosphate (R02142, EC 2.4.2.22, 2.4.2.8). Catalysed by hypoxanthine phosphoribosyltransferase: CWQ_01045; xanthine phosphoribosyltransferase: CWQ_01340.
- Xanthosine <=> Xanthine. Xanthosine + Orthophosphate <=> Xanthine + alpha-D-Ribose 1-phosphate (R02297, EC 2.4.2.1). Catalysed by purine-nucleoside phosphorylase: deoD.
- P1,P4-Bis(5'-adenosyl)tetraphosphate => ADP. P1,P4-Bis(5'-adenosyl)tetraphosphate + H2O <=> 2 ADP (R00125, EC 3.6.1.41). Catalysed by bis(5'-nucleosyl)-tetraphosphatase (symmetrical): apaH (CWQ_00760).
- ADP => dADP. dADP + Thioredoxin disulfide + H2O <=> Thioredoxin + ADP (R02017, EC 1.17.4.1). Catalysed by ribonucleoside-diphosphate reductase alpha chain: CWQ_00960; ribonucleoside-diphosphate reductase beta chain: nrdB (CWQ_00955).
- GMP => IMP. IMP + Ammonia + NADP+ <=> GMP + NADPH + H+ (R01134, EC 1.7.1.7). Catalysed by GMP reductase: CWQ_01095.
- Guanine => GMP. GMP + Diphosphate <=> Guanine + 5-Phospho-alpha-D-ribose 1-diphosphate (R01229, EC 2.4.2.22, 2.4.2.8). Catalysed by hypoxanthine phosphoribosyltransferase: CWQ_01045; xanthine phosphoribosyltransferase: CWQ_01340.
- GDP => dGDP. dGDP + Thioredoxin disulfide + H2O <=> GDP + Thioredoxin (R02019, EC 1.17.4.1). Catalysed by ribonucleoside-diphosphate reductase alpha chain: CWQ_00960; ribonucleoside-diphosphate reductase beta chain: nrdB.
- dGMP <=> dGDP. ATP + dGMP <=> ADP + dGDP (R02090, EC 2.7.4.8). Catalysed by guanylate kinase: gmk.
- N6-Succino-2-amino-2'-deoxyadenylate => dZMP. N6-Succino-2-amino-2'-deoxyadenylate <=> dZMP + Fumarate (R12851, EC 4.3.2.2). Catalysed by adenylosuccinate lyase: CWQ_01400.
- dZMP => dZDP. dZMP + ATP <=> dZDP + ADP (R12852, EC 2.7.4.8). Catalysed by guanylate kinase: gmk.
- Deoxyguanosine <=> Guanine. Deoxyguanosine + Orthophosphate <=> Guanine + 2-Deoxy-D-ribose 1-phosphate (R01969, EC 2.4.2.1). Catalysed by purine-nucleoside phosphorylase: deoD.
- alpha-D-Ribose 1-phosphate <=> D-Ribose 5-phosphate (R01057, EC 5.4.2.7). Catalysed by phosphopentomutase: CWQ_02885.
- Sulfate => Adenylyl sulfate. ATP + Sulfate <=> Diphosphate + Adenylyl sulfate (R00529, EC 2.7.7.4). Catalysed by sulfate adenylyltransferase subunit 1: CWQ_02255; sulfate adenylyltransferase subunit 2: CWQ_02260.
- Adenylyl sulfate => 3'-Phosphoadenylyl sulfate. ATP + Adenylyl sulfate <=> ADP + 3'-Phosphoadenylyl sulfate (R00509, EC 2.7.1.25). Catalysed by adenylylsulfate kinase: CWQ_02250.

[Compounds on the reference map, across all species]
ATP; ADP; CO2; Ammonia; AMP; GDP; Glycine; DNA; GTP; RNA; Glyoxylate; 3'-Phosphoadenylyl sulfate; Adenosine 3',5'-bisphosphate; Sulfate; L-Glutamine; ITP; Urea; IDP; D-Ribose 5-phosphate; 5-Phospho-alpha-D-ribose 1-diphosphate; IMP; dATP; GMP; Adenine; Carbamoyl phosphate; dADP; Oxalate; Adenosine; Adenylyl sulfate; Guanine; Hypoxanthine; dGTP; HCO3-; Inosine; ADP-ribose; Deoxyguanosine; dAMP; dGDP; dGMP; Urate; Xanthine; Guanosine; Allantoate; Deoxyadenosine; 3',5'-Cyclic AMP; (S)-Ureidoglycolate; alpha-D-Ribose 1-phosphate; Xanthosine 5'-phosphate; XTP; Oxalureate; 3',5'-Cyclic GMP; Guanosine 3',5'-bis(diphosphate); P1,P4-Bis(5'-adenosyl)tetraphosphate; P1,P4-Bis(5'-guanosyl) tetraphosphate; dIDP; dITP; 3'-AMP; Oxamate; Xanthosine; (S)-Ureidoglycine; (R)(-)-Allantoin; (S)-Allantoin; 2',3'-Cyclic AMP; N-Formiminoglycine; 5-Phosphoribosylamine; Aminoimidazole ribotide; Adenosine tetraphosphate; Inosine 5'-tetraphosphate; N6-(1,2-Dicarboxyethyl)-AMP; 5'-Phosphoribosylglycinamide; 5-Amino-4-imidazolecarboxyamide; 5'-Phosphoribosyl-N-formylglycinamide; P1,P4-Bis(5'-xanthosyl) tetraphosphate; Guanosine 3'-diphosphate 5'-triphosphate; 2-(Formamido)-N1-(5'-phosphoribosyl)acetamidine; 1-(5'-Phosphoribosyl)-5-amino-4-imidazolecarboxamide; 1-(5'-Phosphoribosyl)-5-formamido-4-imidazolecarboxamide; 1-(5-Phospho-D-ribosyl)-5-amino-4-imidazolecarboxylate; 1-(5'-Phosphoribosyl)-5-amino-4-(N-succinocarboxamide)-imidazole; 5-Aminoimidazole; Deoxyinosine; Urate-3-ribonucleoside; 5-Ureido-4-imidazole carboxylate; 5-Amino-4-imidazole carboxylate; Acetyl adenylate; Guanosine 3'-phosphate; 2',3'-Cyclic GMP; Imidazolone; 2'-Deoxyinosine 5'-phosphate; P1,P3-Bis(5'-adenosyl) triphosphate; 5'-Benzoylphosphoadenosine; 5'-Butyrylphosphoinosine; 5-Hydroxyisourate; 5-Hydroxy-2-oxo-4-ureido-2,5-dihydro-1H-imidazole-5-carboxylate; 5-Carboxyamino-1-(5-phospho-D-ribosyl)imidazole; N6-Succino-2-amino-2'-deoxyadenylate; dZMP; dZDP; dZTP; 8-Hydroxyadenine; 2,8-Dihydroxyadenine

[Modules complete in this genome]
- PRPP biosynthesis, ribose-5P => PRPP (M00005)

[Related pathways]
- Pentose phosphate pathway; Arginine biosynthesis; Alanine, aspartate and glutamate metabolism; Glycine, serine and threonine metabolism; Histidine metabolism; Glyoxylate and dicarboxylate metabolism; Thiamine metabolism; Riboflavin metabolism; Folate biosynthesis
